Reactions with no subsystem in an organism or community that the file does not name (part 2 of 2)
Subsystem of Lactobacillus_SEED_model (SizheQiu/LbPtEPS), a genome-scale metabolic model of an organism or community that the file does not name. It holds 360 reactions and 272 genes.

- H2O + 2-Acyl-sn-glycero-3-phosphoglycerol hexadec-9-enoyl ⇌ H+ + Glycerophosphoglycerol + hexadecenoate in the cytosol_0. Lysophospholipase L2 (2-acylglycerophosphoglycerol, n-C16:1) (EC 3.1.1.5), encoded by 1_2483.
- H2O + 2-Acyl-sn-glycero-3-phosphoethanolamine hexadec-9-enoyl ⇌ H+ + Glycerophosphoethanolamine + hexadecenoate in the cytosol_0. Lysophospholipase L2 (2-acylglycerophosphoethanolamine, n-C16:1) (EC 3.1.1.5), encoded by 1_2483.
- H2O + 1-Acyl-sn-glycero-3-phosphoethanolamine tetradec-7-enoyl ⇌ H+ + Glycerophosphoethanolamine + tetradecenoate in the cytosol_0. Lysophospholipase L1 (2-acylglycerophosphoethanolamine, n-C14:1) (periplasm) (EC 3.1.1.5), encoded by 1_2483.
- CMP-N-acetylneuraminate + GT1a ⇌ CMP + H+ + GQ1 in the cytosol_0. rxn03463 (EC 2.4.99.8), encoded by 1_1371.
- Neu5Ac + GT1b ⇌ H2O + GQ1 in the cytosol_0. Acylneuraminyl hydrolase (EC 3.2.1.18), encoded by 1_3077.
- H2O + LACT ⇌ D-Glucose + Galactose in the cytosol_0. Lactose galactohydrolase (EC 3.2.1.108, 3.2.1.23), encoded by 1_2958 or 1_2945 or 1_2959 or 1_2945.
- H2O + Maltopentaose ⇌ D-Glucose + Maltotetraose in the cytosol_0. Maltodextrin glucosidase (maltopentaose), encoded by 1_161 or 1_146 or 1_164.
- H2O + Maltohexaose ⇌ D-Glucose + Maltopentaose in the cytosol_0. Maltodextrin glucosidase (maltohexaose), encoded by 1_164 or 1_161 or 1_146.
- H2O + Maltotetraose ⇌ D-Glucose + Amylotriose in the cytosol_0. Maltodextrin glucosidase (maltotetraose), encoded by 1_164 or 1_161 or 1_146.
- D-Glucose ⇌ D-Fructose in the cytosol_0. D glucose aldose ketose isomerase (EC 5.3.1.5), encoded by 1_2113.
- ATP + D-Fructose ⇌ ADP + H+ + D-fructose-6-phosphate in the cytosol_0. ATP:D-fructose 6-phosphotransferase (EC 2.7.1.1, 2.7.1.4), encoded by 1_157 or 1_3084 or 1_2708.
- ITP + D-fructose-6-phosphate ⇌ H+ + IDP + D-fructose-1,6-bisphosphate in the cytosol_0. ITP:D-fructose-6-phosphate 1-phosphotransferase (EC 2.7.1.11), encoded by 1_808 or 1_1071.
- UTP + D-fructose-6-phosphate ⇌ UDP + H+ + D-fructose-1,6-bisphosphate in the cytosol_0. UTP:D-fructose-6-phosphate 1-phosphotransferase (EC 2.7.1.11), encoded by 1_808 or 1_1071.
- ADP + D-fructose-6-phosphate ⇌ AMP + 2 H+ + D-fructose-1,6-bisphosphate in the cytosol_0. ADP:D-fructose-6-phosphate 1-phosphotransferase (EC 2.7.1.146), encoded by 1_3108 or 1_1918.
- CTP + D-fructose-6-phosphate ⇌ H+ + CDP + D-fructose-1,6-bisphosphate in the cytosol_0. CTP:D-fructose-6-phosphate 1-phosphotransferase (EC 2.7.1.11), encoded by 1_1071 or 1_808.
- NAD + D-mannitol-1-phosphate ⇌ NADH + H+ + D-fructose-6-phosphate in the cytosol_0. D-Mannitol-1-phosphate:NAD+ 5-oxidoreductase (EC 1.1.1.17), encoded by 1_197 or 1_197.
- D-mannose-6-phosphate ⇌ D-fructose-6-phosphate in the cytosol_0. D mannose 6 phosphate aldose ketose isomerase (EC 5.3.1.8), encoded by 1_2031.
- D-glucose-6-phosphate ⇌ D-fructose-6-phosphate in the cytosol_0. D glucose 6 phosphate aldose ketose isomerase (EC 5.3.1.9), encoded by 1_2113.
- H2O + Maltoheptaose ⇌ D-Glucose + Maltohexaose in the cytosol_0. Maltodextrin glucosidase (maltoheptaose), encoded by 1_164 or 1_146 or 1_161.
- H2O + alpha-Methyl-D-glucoside ⇌ D-Glucose + Methanol in the cytosol_0. beta-glucosidase (methyl-alpha-D-glucoside) (EC 3.2.1.21), encoded by 1_3077.
- H2O + beta-Methylglucoside ⇌ D-Glucose + Methanol in the cytosol_0. beta-glucosidase (EC 3.2.1.21), encoded by 1_3077.
- H2O + GA1 ⇌ Galactose + GA2 in the cytosol_0. Gal beta1 3GalNAc beta1 4Gal beta1 4Glc beta1 1Cer galactohydrolase (EC 3.2.1.23), encoded by 1_2945.
- H2O + GM2 ⇌ Neu5Ac + GA2 in the cytosol_0. rxn06752 (EC 3.2.1.18), encoded by 1_3077.
- Neu5Ac + LacCer ⇌ H2O + GM3 in the cytosol_0. rxn06394 (EC 3.2.1.18), encoded by 1_3077.
- H2O + GT1b ⇌ Neu5Ac + GD1b in the cytosol_0. rxn03467 (EC 3.2.1.18), encoded by 1_3077.
- Neu5Ac + GM1 ⇌ H2O + GD1a in the cytosol_0. rxn06760 (EC 3.2.1.18), encoded by 1_3077.
- CMP-N-acetylneuraminate + GD1a ⇌ CMP + H+ + GT1b in the cytosol_0. rxn03185 (EC 2.4.99.8), encoded by 1_1371.
- CMP-N-acetylneuraminate + GM1 ⇌ CMP + H+ + GD1b in the cytosol_0. rxn06759 (EC 2.4.99.8), encoded by 1_1371.
- ATP + Nucleoside phosphate ⇌ ADP + NDP in the cytosol_0. ATP:nucleoside-phosphate phosphotransferase (EC 2.7.4.4), encoded by 1_1380.
- L-Serine + Homocysteine ⇌ H2O + Cystathionine in the cytosol_0. L-Serine hydro-lyase (adding homocysteine) (EC 4.2.1.22), encoded by 1_216 or 1_216.
- ATP + 1,2-Diacyl-sn-glycerol ditetradec-7-enoyl ⇌ ADP + 1,2-ditetradec-7-enoyl-sn-glycerol 3-phosphate in the cytosol_0. diacylglycerol kinase (n-C14:1) (EC 2.7.1.107), encoded by 1_1685.
- CTP + 1,2-ditetradec-7-enoyl-sn-glycerol 3-phosphate ⇌ PPi + H+ + CDP-1,2-ditetradec-7-enoylglycerol in the cytosol_0. CDP-diacylglycerol synthetase (n-C14:1) (EC 2.7.7.41), encoded by 1_1738.
- NAD + (R)-Mandelate ⇌ NADH + H+ + Benzoylformate in the cytosol_0. rxn02687 (EC 1.1.1.379, 1.2.1.-), encoded by 1_2167.
- ATP + Volemulose ⇌ ADP + Sedoheptulose 1-phosphate in the cytosol_0. ATP sedoheptulose 1 phosphotransferase (EC 2.7.1.3), encoded by 1_712.
- NADH + 2 H+ + Riboflavin ⇌ NAD + Reduced riboflavin in the cytosol_0. reduced riboflavin NAD plus oxidoreductase (EC 1.5.1.30, 1.5.1.41), encoded by 1_1368.
- H+ + ALCTT → CO2 + ACTN in the cytosol_0. 2-Acetolactate carboxy-lyase (EC 4.1.1.5), encoded by 1_1720.
- NAD + TTP ⇌ NADP + H+ + dTDP in the cytosol_0. NAD kinase (dTTP) (EC 2.7.1.23), encoded by 1_1888.
- H2O + gly-pro-L → Glycine + L-Proline in the cytosol_0. methionyl aminopeptidase, encoded by 1_217 or 1_1364.
- L-Lactate + Ubiquinone-8 → Pyruvate + Ubiquinol-8 in the cytosol_0. lactate oxidation (EC 1.1.2.3), encoded by 1_875 or 1_302 or 1_2003 or 1_1826 or 1_438 or 1_1007.
- TPP + ALCTT ⇌ Pyruvate + 2-Hydroxyethyl-ThPP in the cytosol_0. 2-Acetolactate pyruvate-lyase (carboxylating) (EC 2.2.1.6), encoded by 1_805.
- ATP + 1,2-Diisopentadecanoyl-sn-glycerol ⇌ ADP + 1,2-diisopentadecanoyl-sn-glycerol 3-phosphate in the cytosol_0. isopentadecanoyl-Diacylglycerol kinase (EC 2.7.1.107), encoded by 1_1685.
- CTP + 1,2-diisopentadecanoyl-sn-glycerol 3-phosphate ⇌ PPi + H+ + CDP-1,2-diisopentadecanoylglycerol in the cytosol_0. isopentadecanoyl-phosphatidate cytidylyltransferase (EC 2.7.7.41), encoded by 1_1738.
- H2O + H+ + Biuret ⇌ CO2 + NH3 + Urea in the cytosol_0. Biuret amidohydrolase (EC 3.5.1.84), encoded by 1_2471 or 1_1831.
- D-Ribose ⇌ D-Ribulose in the cytosol_0. D ribose aldose ketose isomerase (EC 5.3.1.20), encoded by 1_1418.
- ATP + H2CO3 + AIR → ADP + Phosphate + H+ + 5'-Phosphoribosyl-4-carboxy-5-aminoimidazole in the cytosol_0. NCAIR synthetase and NCAIR mutase, encoded by unknown gene and 1_907.
- ATP + 1,2-Diacyl-sn-glycerol dioctadec-11-enoyl ⇌ ADP + 1,2-dioctadec-11-enoyl-sn-glycerol 3-phosphate in the cytosol_0. diacylglycerol kinase (n-C18:1) (EC 2.7.1.107), encoded by 1_1685.
- CTP + 1,2-dioctadec-11-enoyl-sn-glycerol 3-phosphate ⇌ PPi + H+ + CDP-1,2-dioctadec-11-enoylglycerol in the cytosol_0. CDP-diacylglycerol synthetase (n-C18:1) (EC 2.7.7.41), encoded by 1_1738.
- ATP + 1,2-Diacyl-sn-glycerol dihexadecanoyl ⇌ ADP + 1,2-dihexadecanoyl-sn-glycerol 3-phosphate in the cytosol_0. diacylglycerol kinase (n-C16:0) (EC 2.7.1.107), encoded by 1_1685.
- CTP + 1,2-dihexadecanoyl-sn-glycerol 3-phosphate ⇌ PPi + H+ + CDP-1,2-dihexadecanoylglycerol in the cytosol_0. CDP-diacylglycerol synthetase (n-C16:0) (EC 2.7.7.41), encoded by 1_1738.
- NADH + H+ + 14-methyl-trans-pentadec-2-enoyl-ACP → NAD + 14-methyl-pentadecanoyl-ACP in the cytosol_0. 14-methyl-trans-pentadec-2-enoyl-ACP:NAD+ oxidoreductase (A-specific) (EC 1.3.1.0), encoded by 1_1441.
- ATP + NH3 + Undecaprenyl-diphospho-N-acetylmuramoyl-(N-acetylglucosamine)-L-alanyl-D-glutamyl-L-lysyl-D-alanyl-D-alanine → ADP + Phosphate + H+ + Undecaprenyl-diphospho-N-acetylmuramoyl-(N-acetylglucosamine)-L-alanyl-D-glutaminyl-L-lysyl-D-alanyl-D-alanine in the cytosol_0. Undecaprenyl-diphospho-N-acetylmuramoyl-(N-acetylglucosamine)- (EC 6.3.1.2), encoded by 1_1352.
- NADH + H+ + 10-methyl-trans-undec-2-enoyl-ACP → NAD + 10-methyl-undecanoyl-ACP in the cytosol_0. 10-methyl-trans-undec-2-enoyl-ACP:NAD+ oxidoreductase (A-specific) (EC 1.3.1.0), encoded by 1_1441.
- Malonyl-acyl-carrierprotein- + 10-methyl-undecanoyl-ACP → CO2 + ACP + 12-methyl-3-oxo-tridecanoyl-ACP in the cytosol_0. 10-methyl-undecanoyl-ACP:malonyl-[acyl-carrier-protein] C-acyltransferase (decarboxylating) (EC 2.3.1.0), encoded by (1_1431 or 1_486) and 1_1435.
- NADPH + H+ + 12-methyl-3-oxo-tridecanoyl-ACP ⇌ NADP + 12-methyl-3-hydroxy-tridecanoyl-ACP in the cytosol_0. 12-methyl-3-oxo-tridecanoyl-ACP:NADP+ oxidoreductase (EC 1.1.1.0), encoded by 1_2424.
- NADH + H+ + 6-methyl-trans-hept-2-enoyl-ACP → NAD + 6-methyl-heptanoyl-ACP in the cytosol_0. 6-methyl-trans-hept-2-enoyl-ACP:NAD+ oxidoreductase (A-specific) (EC 1.3.1.0), encoded by 1_1441.
- Malonyl-acyl-carrierprotein- + 6-methyl-heptanoyl-ACP → CO2 + ACP + 8-methyl-3-oxo-nonanoyl-ACP in the cytosol_0. 6-methyl-heptanoyl-ACP:malonyl-[acyl-carrier-protein] C-acyltransferase (decarboxylating) (EC 2.3.1.0), encoded by (1_1431 or 1_486) and 1_1435.
- NADPH + H+ + 8-methyl-3-oxo-nonanoyl-ACP ⇌ NADP + 8-methyl-3-hydroxy-nonanoyl-ACP in the cytosol_0. 8-methyl-3-oxo-nonanoyl-ACP:NADP+ oxidoreductase (EC 1.1.1.0), encoded by 1_2424.
- H+ + dATP + GMP ⇌ GDP + dADP in the cytosol_0. guanylate kinase (GMP:dATP), encoded by 1_1380.
- NAD + 5beta-Cholestane-3alpha,7alpha,26-triol ⇌ NADH + H+ + 3alpha,7alpha-Dihydroxy-5beta-cholestan-26-al in the cytosol_0. rxn03282 (EC 1.1.1.1), encoded by 1_282 or 1_3110 or 1_2411 or 1_2565 or 1_1426.
- H2O + Brachiose → 2 D-Glucose in the cytosol_0. Isomaltose 6-alpha-D-glucanohydrolase (EC 3.2.1.10), encoded by 1_164 or 1_146 or 1_161.
- → RNA transcription in the cytosol_0. RNA transcription, encoded by 1_813 and 1_34 and unknown gene and 1_35 and 1_814 and 1_1733 and unknown gene and 1_3131 and unknown gene and 1_844 and 1_1397 and unknown gene and 1_1679.
- 2 PPi + 2 H+ + Dehydrosqualene → 2 Farnesyldiphosphate in the cytosol_0. farnesyl diphosphate farnesyl diphosphate farnesyltransferase 4 4 diapophytoene forming (EC 2.5.1.96), encoded by 1_2791.
- H2O + 1-tetradec-7-enoyl-sn-glycerol 3-phosphate → 2 H+ + Glycerol-3-phosphate + tetradecenoate in the cytosol_0. Lysophospholipase L1 (2-acylglycerophosphotidate, n-C14:1) (periplasm) (EC 3.1.1.5), encoded by 1_2483.
- H2O + N-Methylhexanamide ⇌ Methanamine + Hexanoate in the cytosol_0. N-Methylhexanamide amidohydrolase (EC 3.5.1.39), encoded by 1_1958.
- alpha-D-Hexose 1-phosphate ⇌ alpha-D-Hexose 6-phosphate in the cytosol_0. alpha-D-Hexose 1-phosphate 1,6-phosphomutase (EC 5.4.2.2), encoded by 1_57 or 1_29.
- H2O + NAD + Aminoacetaldehyde → NADH + Glycine + 2 H+ in the cytosol_0. aldehyde dehydrogenase (aminoacetaldehyde, NAD), encoded by 1_42.
- Acetyl-CoA + Maltose → CoA + Acetyl-maltose in the cytosol_0. Acetyl-CoA:maltose O-acetyltransferase (EC 2.3.1.79), encoded by 1_3009.
- H2O + Ala-Leu → L-Alanine + L-Leucine in the cytosol_0. aminopeptidase (EC 3.4.13.18), encoded by 1_217 or 1_1364.
- 24 CDPglycerol + Diglucosyl-1,2 diisotetradecanoylglycerol ⇌ 24 CMP + 24 H+ + Isotetradecanoyllipoteichoic acid (n=24), linked, unsubstituted in the cytosol_0. isotetradecanoyl-lipoteichoic acid synthesis (n=24), linked, unsubstituted (EC 2.7.8.12), encoded by 1_945.
- 24 ATP + 24 D-Alanine + Isotetradecanoyllipoteichoic acid (n=24), linked, unsubstituted → 24 PPi + 24 AMP + 48 H+ + Isotetradecanoyllipoteichoic acid (n=24), linked, D-alanine substituted in the cytosol_0. isotetradecanoyl-lipoteichoic acid synthesis (n=24), unlinked, D-alanine substituted, encoded by 1_1710.
- 24 UDP-glucose + Isotetradecanoyllipoteichoic acid (n=24), linked, unsubstituted ⇌ 24 UDP + Isotetradecanoyllipoteichoic acid (n=24), linked, glucose substituted in the cytosol_0. isotetradecanoyl-lipoteichoic acid synthesis (n=24), linked, glucose substituted (EC 2.4.1.52), encoded by 1_1049 or 1_2059 or 1_1054 or 1_1055 or 1_2385 or 1_2384 or 1_1056.
- H2O + 3',5'-Cyclic nucleotide ⇌ Nucleoside 5'-phosphate in the cytosol_0. 3',5'-Cyclic-nucleotide 5'-nucleotidohydrolase (EC 3.1.4.17), encoded by 1_2725.
- NAD + Secondary alcohol ⇌ NADH + H+ + Ketone in the cytosol_0. Secondary_alcohol:NAD+ oxidoreductase (EC 1.1.1.1), encoded by 1_1426 or 1_3110 or 1_282 or 1_2565 or 1_2411.
- → Protein biosynthesis in the cytosol_0. Protein biosynthesis, encoded by 1_1808 and 1_7 and 1_1060 and 1_842 and 1_1299 and 1_1682 and unknown genes and 1_11 and 1_827 and 1_502 and 1_1391 and 1_817 and 1_451 and 1_9 and 1_1402 and 1_1681 and 1_821 and (1_809 or 1_403) and 1_825 and 1_1332 and (1_767 or 1_1493) and 1_834 and 1_824 and 1_1882 and 1_838 and 1_828 and 1_837 and (1_1341 or 1_508) and 1_830 and 1_816 and 1_1363 and 1_446 and 1_2359 and 1_1696 and unknown gene and 1_832 and 1_1982 and 1_911 and 1_833 and unknown genes and 1_843 and 1_1974 and 1_1807 and 1_1331 and 1_829 and 1_1941 and 1_1361 and 1_503 and 1_1384 and 1_823 and 1_1689 and 1_1406 and 1_845 and 1_912 and 1_857 and 1_819 and 1_826 and 1_361 and 1_820 and 1_1215 and 1_379 and 1_822 and 1_1859 and 1_1697 and 1_856 and 1_836 and 1_831 and 1_1296 and 1_1743 and 1_513 and 1_514 and 1_835 and 1_1298 and 1_411 and 1_913.
- H2O + NAD + Glyoxalate ⇌ NADH + 2 H+ + Oxalate in the cytosol_0. aldehyde dehydrogenase (glyoxylate, NAD), encoded by 1_42.
- ATP + 1,2-Diisohexadecanoyl-sn-glycerol ⇌ ADP + 1,2-diisohexadecanoyl-sn-glycerol 3-phosphate in the cytosol_0. isohexadecanoyl-Diacylglycerol kinase (EC 2.7.1.107), encoded by 1_1685.
- CTP + 1,2-diisohexadecanoyl-sn-glycerol 3-phosphate ⇌ PPi + H+ + CDP-1,2-diisohexadecanoylglycerol in the cytosol_0. isohexadecanoyl-phosphatidate cytidylyltransferase (EC 2.7.7.41), encoded by 1_1738.
- H2O + 2-Acyl-sn-glycero-3-phosphoglycerol tetradec-7-enoyl → H+ + Glycerophosphoglycerol + tetradecenoate in the cytosol_0. Lysophospholipase L2 (2-acylglycerophosphoglycerol, n-C14:1) (EC 3.1.1.5), encoded by 1_2483.
- 5 H2O + Dextrin → 6 D-Glucose in the cytosol_0. Maltodextrin glucosidase (dextrin), encoded by 1_164 or 1_146 or 1_161.
- UDP-glucosamine ⇌ UDP-galactosamine in the cytosol_0. UDPglucosamine 4-epimerase (EC 5.1.3.16), encoded by 1_535 or 1_2956 or 1_1789 or 1_955.
- H2O + Arbutin-6P ⇌ D-glucose-6-phosphate + Quinol in the cytosol_0. Arbutin 6-phosphate glucohydrolase (EC 3.2.1.86), encoded by 1_2331 or 1_1224 or 1_2530 or 1_2984 or 1_708 or 1_2980 or 1_367 or 1_2332 or 1_2983 or 1_2630.
- Phosphate + Trehalose 6-phosphate ⇌ D-glucose-6-phosphate + beta-D-Glucose 1-phosphate in the cytosol_0. trehalose 6-phosphate:phosphate b-D-glucosyltransferase (EC 2.4.1.216), encoded by 1_30.
- H2O + Salicin-6P → D-glucose-6-phosphate + Saligenin in the cytosol_0. 6 phospho beta glucosidase, encoded by 1_2630 or 1_2332 or 1_2983 or 1_367 or 1_708 or 1_2980 or 1_1224 or 1_2530 or 1_2984 or 1_2331.
- Citrate ⇌ Acetate + Oxaloacetate in the cytosol_0. citrate oxaloacetate lyase forming acetate from the pro S carboxymethyl group of citrate (EC 4.1.3.6), encoded by 1_881 or 1_882 or 1_880.
- H2O + 4-Methylumbelliferyl acetate ⇌ Acetate + H+ + Hymecromone in the cytosol_0. 4-Methylumbelliferyl-acetate acylhydrolase (EC 3.1.1.56), encoded by 1_2232.
- ATP + Phycite ⇌ ADP + D-Erythritol 4-phosphate in the cytosol_0. ATP:erythritol 4-phosphotransferase (EC 2.7.1.27), encoded by 1_318 or 1_645.
- hexadecanoyl-acp + Malonyl-acyl-carrierprotein- → CO2 + ACP + 3-Oxooctodecanoyl-ACP in the cytosol_0. 3-Oxooctodecanoyl-ACP:malonyl-[acyl-carrier-protein] C-acyltransferase (decarboxylating) (EC 2.3.1.0), encoded by 1_1435 and (1_1431 or 1_486).
- NADPH + H+ + 3-Oxooctodecanoyl-ACP ⇌ NADP + 3-Hydroxyoctodecanoyl-ACP in the cytosol_0. 3-Hydroxyoctodecanoyl-ACP:NADP+ oxidoreductase (EC 1.1.1.0), encoded by 1_2424.
- H2O + 5-Hydroxyisourate → CO2 + H+ + (R)-Allantoin in the cytosol_0. rxn04132, encoded by unknown gene.
- ATP + Viomycin ⇌ ADP + H+ + O-Phosphoviomycin in the cytosol_0. ATP:viomycin O-phosphotransferase (EC 2.7.1.103), encoded by 1_1685.
- ATP + 1,2-Dianteisopentadecanoyl-sn-glycerol ⇌ ADP + 1,2-dianteisopentadecanoyl-sn-glycerol 3-phosphate in the cytosol_0. anteisopentadecanoyl-Diacylglycerol kinase (EC 2.7.1.107), encoded by 1_1685.
- CTP + 1,2-dianteisopentadecanoyl-sn-glycerol 3-phosphate ⇌ PPi + H+ + CDP-1,2-dianteisopentadecanoylglycerol in the cytosol_0. anteisopentadecanoyl-phosphatidate cytidylyltransferase (EC 2.7.7.41), encoded by 1_1738.
- H2O + Se-Adenosylselenohomocysteine ⇌ Adenosine + Selenohomocysteine in the cytosol_0. Se-Adenosylselenohomocysteine hydrolase (EC 3.3.1.1), encoded by 1_1421.
- L-Serine + Selenohomocysteine ⇌ H2O + Selenocystathionine in the cytosol_0. L-Serine hydro-lyase (adding homocysteine) (EC 4.2.1.22), encoded by 1_216.
- 24 CDPglycerol + Diglucosyl-1,2 dianteisopentadecanoylglycerol ⇌ 24 CMP + 24 H+ + Anteisopentadecanoyllipoteichoic acid (n=24), linked, unsubstituted in the cytosol_0. anteisopentadecanoyl-lipoteichoic acid synthesis (n=24), linked, unsubstituted (EC 2.7.8.12), encoded by 1_945.
- 24 UDP-glucose + Anteisopentadecanoyllipoteichoic acid (n=24), linked, unsubstituted ⇌ 24 UDP + Anteisopentadecanoyllipoteichoic acid (n=24), linked, glucose substituted in the cytosol_0. anteisopentadecanoyl-lipoteichoic acid synthesis (n=24), linked, glucose substituted (EC 2.4.1.52), encoded by 1_2059 or 1_1049 or 1_1054 or 1_2385 or 1_1055 or 1_2384 or 1_1056.
- 24 ATP + 24 D-Alanine + Anteisopentadecanoyllipoteichoic acid (n=24), linked, unsubstituted → 24 PPi + 24 AMP + 47 H+ + Anteisopentadecanoyllipoteichoic acid (n=24), linked, D-alanine substituted in the cytosol_0. anteisopentadecanoyl-lipoteichoic acid synthesis (n=24), unlinked, D-alanine substituted, encoded by 1_1710.
- H2O + 2-Acyl-sn-glycero-3-phosphoethanolamine tetradec-7-enoyl → H+ + Glycerophosphoethanolamine + tetradecenoate in the cytosol_0. Lysophospholipase L2 (2-acylglycerophosphoethanolamine, n-C14:1) (EC 3.1.1.5), encoded by 1_2483.
- ATP + Protein histidine ⇌ ADP + H+ + Protein N-pros-phosphohistidine in the cytosol_0. ATP:protein-L-histidine N(pi)-phosphotransferase (EC 2.7.13.1), encoded by 1_179 or 1_262 or 1_1909.
- CMP-N-acetylneuraminate + GM2 ⇌ CMP + H+ + GD2 in the cytosol_0. rxn06750 (EC 2.4.99.8), encoded by 1_1371.
- H+ + Benzylpenicilloic acid ⇌ H2O + Penicillin G in the cytosol_0. rxn11599 (EC 3.5.2.6), encoded by 1_1997.
- Isopentenyldiphosphate + pendp → PPi + H+ + all-trans-Hexaprenyl diphosphate in the cytosol_0. PPTT (EC 2.5.1.-, 2.5.1.33), encoded by (1_846 or 1_901) or 1_847.
- Isopentenyldiphosphate + all-trans-Hexaprenyl diphosphate → PPi + H+ + all-trans-Heptaprenyl diphosphate in the cytosol_0. trans-hexaprenyltranstransferase (EC 2.5.1.-, 2.5.1.30), encoded by (1_901 or 1_846) and 1_847.
- Isopentenyldiphosphate + all-trans-Heptaprenyl diphosphate → PPi + H+ + Farnesylfarnesylgeraniol in the cytosol_0. rxn12008 (EC 2.5.1.-), encoded by unknown gene.
- NADH + H+ + 4-methyl-trans-pent-2-enoyl-ACP → NAD + 4-methyl-pentanoyl-ACP in the cytosol_0. 4-methyl-trans-pent-2-enoyl-ACP:NAD+ oxidoreductase (A-specific) (EC 1.3.1.0), encoded by 1_1441.
- Malonyl-acyl-carrierprotein- + 4-methyl-pentanoyl-ACP → CO2 + ACP + 6-methyl-3-oxo-heptanoyl-ACP in the cytosol_0. 4-methyl-pentanoyl-ACP:malonyl-[acyl-carrier-protein] C-acyltransferase (decarboxylating) (EC 2.3.1.0), encoded by (1_486 or 1_1431) and 1_1435.
- NADPH + H+ + 6-methyl-3-oxo-heptanoyl-ACP ⇌ NADP + 6-methyl-3-hydroxy-heptanoyl-ACP in the cytosol_0. 6-methyl-3-oxo-heptanoyl-ACP:NADP+ oxidoreductase (EC 1.1.1.0), encoded by 1_2424.
- NADH + H+ + 12-methyl-trans-tridec-2-enoyl-ACP → NAD + 12-methyl-tridecanoyl-ACP in the cytosol_0. 12-methyl-trans-tridec-2-enoyl-ACP:NAD+ oxidoreductase (A-specific) (EC 1.3.1.0), encoded by 1_1441.
- Malonyl-acyl-carrierprotein- + 12-methyl-tridecanoyl-ACP → CO2 + ACP + 14-methyl-3-oxo-pentadecanoyl-ACP in the cytosol_0. 12-methyl-tridecanoyl-ACP:malonyl-[acyl-carrier-protein] C-acyltransferase (decarboxylating) (EC 2.3.1.0), encoded by (1_486 or 1_1431) and 1_1435.
- NADPH + H+ + 14-methyl-3-oxo-pentadecanoyl-ACP ⇌ NADP + 14-methyl-3-hydroxy-pentadecanoyl-ACP in the cytosol_0. 14-methyl-3-oxo-pentadecanoyl-ACP:NADP+ oxidoreductase (EC 1.1.1.0), encoded by 1_2424.
- Protein serine ⇌ [Protein]-D-serine in the cytosol_0. [Protein]-L-serine epimerase (EC 5.1.1.16), encoded by 1_1933.
- ADP + ribose-5-phosphate ⇌ Phosphate + ADPribose in the cytosol_0. ADP:D-ribose-5-phosphate adenylyltransferase (EC 2.7.7.35), encoded by 1_948 or 1_1009.
- 24 CDPglycerol + Diglucosyl-1,2 diisopentadecanoylglycerol ⇌ 24 CMP + 24 H+ + Isopentadecanoyllipoteichoic acid (n=24), linked, unsubstituted in the cytosol_0. isopentadecanoyl-lipoteichoic acid synthesis (n=24), linked, unsubstituted (EC 2.7.8.12), encoded by 1_945.
- 24 UDP-glucose + Isopentadecanoyllipoteichoic acid (n=24), linked, unsubstituted ⇌ 24 UDP + Isopentadecanoyllipoteichoic acid (n=24), linked, glucose substituted in the cytosol_0. isopentadecanoyl-lipoteichoic acid synthesis (n=24), linked, glucose substituted (EC 2.4.1.52), encoded by 1_2059 or 1_1054 or 1_1049 or 1_2384 or 1_1056 or 1_2385 or 1_1055.
- 24 ATP + 24 D-Alanine + Isopentadecanoyllipoteichoic acid (n=24), linked, unsubstituted → 24 PPi + 24 AMP + 48 H+ + Isopentadecanoyllipoteichoic acid (n=24), linked, D-alanine substituted in the cytosol_0. isopentadecanoyl-lipoteichoic acid synthesis (n=24), unlinked, D-alanine substituted, encoded by 1_1710.
- CMP-N-acetylneuraminate + alpha-N-Acetylneuraminyl-2,3-beta-D-galactosyl-R ⇌ CMP + H+ + alpha-N-Acetylneuraminyl-2,8-alpha-N-acetylneuraminyl-2,3-beta-D- galactosyl-R in the cytosol_0. CMP N acetylneuraminate alpha N acetylneuraminyl 2 3 beta D galactoside alpha 2 8 N acetylneuraminyltransferase (EC 2.4.99.8), encoded by 1_1371.
- H2O + H+ + L-2-Lysophosphatidylethanolamine → Glycerophosphoethanolamine + ocdca in the cytosol_0. Lysophospholipase L1 (2-acylglycerophosphoethanolamine, n-C18:0) (periplasm) (EC 3.1.1.5), encoded by 1_2483.
- H2O + S-Methyl-3-phospho-1-thio-D-glycerate ⇌ Phosphate + H+ + S-Methyl-1-thio-D-glycerate in the cytosol_0. S-Methyl-3-phospho-1-thio-D-glycerate phosphohydrolase (EC 3.1.3.14), encoded by 1_1655.
- 3-Lysolecithin ⇌ 2-Lysolecithin in the cytosol_0. Lysolecithin 2,3-acylmutase (EC 5.4.1.1), encoded by 1_634.
- ADP + beta-L-Aldose 1-phosphate ⇌ Phosphate + H+ + ADP-aldose in the cytosol_0. ADP:alpha-D-aldose-1-phosphate adenylyltransferase (EC 2.7.7.36), encoded by 1_1207.
- NAD + Dihydrolipoamide ⇌ NADH + H+ + Lipoamide in the cytosol_0. Dihydrolipoamide:NAD+ oxidoreductase (EC 1.8.1.4), encoded by 1_1827.
- H2O + 2-tetradec-7-enoyl-sn-glycerol 3-phosphate → 2 H+ + Glycerol-3-phosphate + tetradecenoate in the cytosol_0. Lysophospholipase L2 (2-acylglycerophosphotidate, n-C14:1) (EC 3.1.1.5), encoded by 1_2483.
- ATP + 1,2-Diacyl-sn-glycerol didodecanoyl ⇌ ADP + 1,2-didodecanoyl-sn-glycerol 3-phosphate in the cytosol_0. diacylglycerol kinase (n-C12:0) (EC 2.7.1.107), encoded by 1_1685.
- CTP + 1,2-didodecanoyl-sn-glycerol 3-phosphate ⇌ PPi + H+ + CDP-1,2-didodecanoylglycerol in the cytosol_0. CDP-diacylglycerol synthetase (n-C12:0) (EC 2.7.7.41), encoded by 1_1738.
- H2O + cellobiose 6-phoshate → D-Glucose + D-glucose-6-phosphate in the cytosol_0. 6 phospho beta D glucosyl 1 4 D glucose 6 phosphoglucohydrolase (EC 3.2.1.86), encoded by (1_2980 or 1_708 or 1_1224 or 1_2984 or 1_2530 or 1_2331 or 1_2630 or 1_2332 or 1_2983 or 1_367) or (1_2983 or 1_2332 or 1_2630 or 1_367 or 1_2530 or 1_2984 or 1_1224 or 1_2980 or 1_708 or 1_2331).
- NADH + H+ + 8-methyl-trans-non-2-enoyl-ACP → NAD + 8-methyl-nonanoyl-ACP in the cytosol_0. 8-methyl-trans-non-2-enoyl-ACP:NAD+ oxidoreductase (A-specific) (EC 1.3.1.0), encoded by 1_1441.
- Malonyl-acyl-carrierprotein- + 8-methyl-nonanoyl-ACP → CO2 + ACP + 10-methyl-3-oxo-undecanoyl-ACP in the cytosol_0. 8-methyl-nonanoyl-ACP:malonyl-[acyl-carrier-protein] C-acyltransferase (decarboxylating) (EC 2.3.1.0), encoded by (1_486 or 1_1431) and 1_1435.
- NADPH + H+ + 10-methyl-3-oxo-undecanoyl-ACP ⇌ NADP + 10-methyl-3-hydroxy-undecanoyl-ACP in the cytosol_0. 10-methyl-3-oxo-undecanoyl-ACP:NADP+ oxidoreductase (EC 1.1.1.0), encoded by 1_2424.
- 24 CDPglycerol + Diglucosyl-1,2 dimyristoylglycerol ⇌ 24 CMP + 24 H+ + Myristoyllipoteichoic acid (n=24), linked, unsubstituted in the cytosol_0. myristoyl-lipoteichoic acid synthesis (n=24), linked, unsubstituted (EC 2.7.8.12), encoded by 1_945.
- 24 ATP + 24 D-Alanine + Myristoyllipoteichoic acid (n=24), linked, unsubstituted → 24 PPi + 24 AMP + 50 H+ + Myristoyllipoteichoic acid (n=24), linked, D-alanine substituted in the cytosol_0. myristoyl-lipoteichoic acid synthesis (n=24), unlinked, D-alanine substituted, encoded by 1_1710.
- 24 UDP-glucose + Myristoyllipoteichoic acid (n=24), linked, unsubstituted ⇌ 24 UDP + Myristoyllipoteichoic acid (n=24), linked, glucose substituted in the cytosol_0. myristoyl-lipoteichoic acid synthesis (n=24), linked, glucose substituted (EC 2.4.1.52), encoded by 1_1056 or 1_2384 or 1_2385 or 1_1055 or 1_1049 or 1_2059 or 1_1054.
- ATP + NH3 + Undecaprenyl-diphospho-N-acetylmuramoyl--N-acetylglucosamine-L-ala-D-glu-meso-2-6-diaminopimeloyl-D-ala-D-ala → ADP + Phosphate + H+ + Undecaprenyl-diphospho-N-acetylmuramoyl-(N-acetylglucosamine)-L-alanyl-D-glutaminyl-meso-2,6-diaminopimeloyl-D-alanyl-D-alanine in the cytosol_0. Undecaprenyl-diphospho-N-acetylmuramoyl-(N-acetylglucosamine)- (EC 6.3.1.2), encoded by 1_1352.
- 45 CDPglycerol + N-Acetyl-beta-D-mannosaminyl-1,4-N-acetyl-D- glucosaminyldiphosphoundecaprenol ⇌ 45 CMP + 45 H+ + Prenol-45n teichoic acid in the cytosol_0. CDP-glycerol:poly(glycerophosphate) glycerophosphotransferase (EC 2.7.8.12), encoded by 1_945 and 1_1693.
- 45 UDP-glucose + Prenol-45n teichoic acid ⇌ 45 UDP + Prenol-45n teichoic acid-glucose substituted in the cytosol_0. Poly(glycerol-phosphate) alpha-glucosyltransferase (EC 2.4.1.52), encoded by 1_1049 or 1_2059 or 1_1054 or 1_1055 or 1_2385 or 1_1056 or 1_2384.
- 45 ATP + 45 D-Alanine + Prenol-45n teichoic acid → 45 PPi + 45 AMP + 90 H+ + Prenol-45n teichoic acid-alanine substituted in the cytosol_0. D-alanine-poly(phosphoribitol) ligase (EC 6.1.1.13), encoded by 1_1710 and 1_1713 and 1_1712 and unknown gene.
- AMP + Triphosphate ⇌ ADP + PPi in the cytosol_0. adenylate kinase (Inorganic triphosphate), encoded by 1_840.
- H2O + 5-Hydroxyisourate → CO2 + H+ + Allantoin in the cytosol_0. rxn04133, encoded by unknown gene.
- 24 CDPglycerol + Diglucosyl-1,2 dipalmitoylglycerol ⇌ 24 CMP + 24 H+ + Palmitoyllipoteichoic acid (n=24), linked, unsubstituted in the cytosol_0. palmitoyl-lipoteichoic acid synthesis (n=24), linked, unsubstituted (EC 2.7.8.12), encoded by 1_945.
- 24 UDP-glucose + Palmitoyllipoteichoic acid (n=24), linked, unsubstituted ⇌ 24 UDP + Palmitoyllipoteichoic acid (n=24), linked, glucose substituted in the cytosol_0. palmitoyl-lipoteichoic acid synthesis (n=24), linked, glucose substituted (EC 2.4.1.52), encoded by 1_1056 or 1_2384 or 1_2385 or 1_1055 or 1_1049 or 1_2059 or 1_1054.
- 24 ATP + 24 D-Alanine + Palmitoyllipoteichoic acid (n=24), linked, unsubstituted → 24 PPi + 24 AMP + 48 H+ + Palmitoyllipoteichoic acid (n=24), linked, D-alanine substituted in the cytosol_0. palmitoyl-lipoteichoic acid synthesis (n=24), unlinked, D-alanine substituted, encoded by 1_1710.
- H2O + Acetamide → NH3 + Acetate in the cytosol_0. Acetamide amidohydrolase (EC 3.5.1.4), encoded by 1_360.
- H2O2 + trdrd → 2 H2O + trdox in the cytosol_0. hydrogen peroxide reductase (thioredoxin) (EC 1.11.1.-), encoded by 1_199 or 1_2923 or 1_1935.
- NADH + H+ + trans-Octodec-2-enoyl-ACP → NAD + Octodecanoyl-ACP in the cytosol_0. trans-Octodec-2-enoyl-ACP:NAD+ oxidoreductase (A-specific) (EC 1.3.1.0), encoded by 1_1441.
- ATP + 1,2-Diisotetradecanoyl-sn-glycerol ⇌ ADP + 1,2-diisotetradecanoyl-sn-glycerol 3-phosphate in the cytosol_0. isotetradecanoyl-Diacylglycerol kinase (EC 2.7.1.107), encoded by 1_1685.
- CTP + 1,2-diisotetradecanoyl-sn-glycerol 3-phosphate ⇌ PPi + H+ + CDP-1,2-diisotetradecanoylglycerol in the cytosol_0. isotetradecanoyl-phosphatidate cytidylyltransferase (EC 2.7.7.41), encoded by 1_1738.
- ATP + 1,2-Diacyl-sn-glycerol ditetradecanoyl ⇌ ADP + 1,2-ditetradecanoyl-sn-glycerol 3-phosphate in the cytosol_0. diacylglycerol kinase (n-C14:0) (EC 2.7.1.107), encoded by 1_1685.
- CTP + 1,2-ditetradecanoyl-sn-glycerol 3-phosphate ⇌ PPi + H+ + CDP-1,2-ditetradecanoylglycerol in the cytosol_0. CDP-diacylglycerol synthetase (n-C14:0) (EC 2.7.7.41), encoded by 1_1738.
- 2-Dehydropantoate ⇌ Formaldehyde + 3-Methyl-2-oxobutanoate in the cytosol_0. 2 dehydropantoate formaldehyde lyase 3 methyl 2 oxobutanoate forming (EC 2.1.2.11, 4.1.2.12), encoded by 1_2279.
- NAD + Formaldehyde + Mycothiol ⇌ NADH + H+ + S-Formylmycothiol in the cytosol_0. formaldehyde:NAD+ oxidoreductase (mycothiol-formylating) (EC 1.2.1.-, 1.2.1.66), encoded by 1_2167.
- ATP + 1,2-Diacyl-sn-glycerol dihexadec-9-enoyl ⇌ ADP + 1,2-dihexadec-9-enoyl-sn-glycerol 3-phosphate in the cytosol_0. diacylglycerol kinase (n-C16:1) (EC 2.7.1.107), encoded by 1_1685.
- CTP + 1,2-dihexadec-9-enoyl-sn-glycerol 3-phosphate ⇌ PPi + H+ + CDP-1,2-dihexadec-9-enoylglycerol in the cytosol_0. CDP-diacylglycerol synthetase (n-C16:1) (EC 2.7.7.41), encoded by 1_1738.
- H2O + Aryl dialkyl phosphate ⇌ H+ + Phenol + Dialkyl phosphate in the cytosol_0. rxn11584 (EC 3.1.8.1), encoded by 1_537.
- UDP-glucose + 1,2-Dianteisoheptadecanoyl-sn-glycerol → Monoglucosyl-1,2 dianteisoheptadecanoylglycerol + UDP in the cytosol_0. anteisoheptadecanoyl-UDP-glucosyltransferase (monoglucosyl), encoded by unknown gene.
- UDP-glucose + Monoglucosyl-1,2 dianteisoheptadecanoylglycerol → UDP + Diglucosyl-1,2 dianteisoheptadecanoylglycerol in the cytosol_0. anteisoheptadecanoyl-UDP-glucosyltransferase (diglucosyl), encoded by unknown gene.
- 24 CDPglycerol + Diglucosyl-1,2 dianteisoheptadecanoylglycerol ⇌ 24 CMP + 24 H+ + Anteisoheptadecanoyllipoteichoic acid (n=24), linked, unsubstituted in the cytosol_0. anteisoheptadecanoyl-lipoteichoic acid synthesis (n=24), linked, unsubstituted (EC 2.7.8.12), encoded by 1_945.
- 24 UDP-glucose + Anteisoheptadecanoyllipoteichoic acid (n=24), linked, unsubstituted ⇌ 24 UDP + Anteisoheptadecanoyllipoteichoic acid (n=24), linked, glucose substituted in the cytosol_0. anteisoheptadecanoyl-lipoteichoic acid synthesis (n=24), linked, glucose substituted (EC 2.4.1.52), encoded by 1_1049 or 1_2059 or 1_1054 or 1_2385 or 1_1055 or 1_1056 or 1_2384.
- 24 ATP + 24 D-Alanine + Anteisoheptadecanoyllipoteichoic acid (n=24), linked, unsubstituted → 24 PPi + 24 AMP + 48 H+ + Anteisoheptadecanoyllipoteichoic acid (n=24), linked, D-alanine substituted in the cytosol_0. anteisoheptadecanoyl-lipoteichoic acid synthesis (n=24), unlinked, D-alanine substituted, encoded by 1_1710.
- 24 UDP-N-acetylglucosamine + Anteisoheptadecanoyllipoteichoic acid (n=24), linked, unsubstituted → Anteisoheptadecanoyllipoteichoic acid (n=24), linked, N-acetyl-D-glucosamine + 24 UDP in the cytosol_0. anteisoheptadecanoyl-lipoteichoic acid synthesis (n=24), linked, N-acetylglucosamine substituted (EC 2.7.8.-), encoded by unknown gene.
- H2O + Adenosine 3-5-bisphosphate → AMP + Phosphate in the cytosol_0. Adenosine 3 5 bisphosphate 3 phosphohydrolase (EC 3.1.3.7), encoded by unknown gene.
- UDP-glucose + 1,2-Diacyl-sn-glycerol dioctadecanoyl → UDP + Monoglucosyl-1,2 distearoylglycerol in the cytosol_0. stearoyl-UDP-glucosyltransferase (monoglucosyl), encoded by unknown gene.
- UDP-glucose + Monoglucosyl-1,2 distearoylglycerol → Diglucosyl-1,2 distearoylglycerol + UDP in the cytosol_0. stearoyl-UDP-glucosyltransferase (diglucosyl), encoded by unknown gene.
- 24 CDPglycerol + Diglucosyl-1,2 distearoylglycerol ⇌ 24 CMP + 24 H+ + Stearoyllipoteichoic acid (n=24), linked, unsubstituted in the cytosol_0. stearoyl-lipoteichoic acid synthesis (n=24), linked, unsubstituted (EC 2.7.8.12), encoded by 1_945.
- 24 UDP-glucose + Stearoyllipoteichoic acid (n=24), linked, unsubstituted ⇌ 24 UDP + Stearoyllipoteichoic acid (n=24), linked, glucose substituted in the cytosol_0. stearoyl-lipoteichoic acid synthesis (n=24), linked, glucose substituted (EC 2.4.1.52), encoded by 1_2059 or 1_1054 or 1_1049 or 1_2385 or 1_1055 or 1_2384 or 1_1056.
- 24 ATP + 24 D-Alanine + Stearoyllipoteichoic acid (n=24), linked, unsubstituted → 24 PPi + 24 AMP + 48 H+ + Stearoyllipoteichoic acid (n=24), linked, D-alanine substituted in the cytosol_0. stearoyl-lipoteichoic acid synthesis (n=24), unlinked, D-alanine substituted, encoded by 1_1710.
- 24 UDP-N-acetylglucosamine + Stearoyllipoteichoic acid (n=24), linked, unsubstituted → Stearoyllipoteichoic acid (n=24), linked, N-acetyl-D-glucosamine + 24 UDP in the cytosol_0. stearoyl-lipoteichoic acid synthesis (n=24), linked, N-acetylglucosamine substituted (EC 2.7.8.-), encoded by unknown gene.
- 2-Octaprenyl-6-methoxyphenol + O2 → 2-Octaprenyl-6-methoxy-1,4-benzoquinone + H2O in the cytosol_0. 2-octaprenyl-6-methoxyphenol hydroxylase, encoded by unknown gene.
- H2O + 30 UDP-N-acetyl-D-galactosamine + 30 UDP-glucose → 30 UDP + 30 UMP + 30 H+ + tcam in the cytosol_0. TECA4S, encoded by unknown gene.
- O2 + 2 2-Octaprenylphenol → 2 2-Octaprenyl-6-hydroxyphenol in the cytosol_0. 2-octaprenylphenol hydroxylase, encoded by unknown gene.
- UDP-glucose + 1,2-Diisoheptadecanoyl-sn-glycerol → UDP + Monoglucosyl-1,2 diisoheptadecanoylglycerol in the cytosol_0. isoheptadecanoyl-UDP-glucosyltransferase (monoglucosyl), encoded by unknown gene.
- UDP-glucose + Monoglucosyl-1,2 diisoheptadecanoylglycerol → Diglucosyl-1,2 diisoheptadecanoylglycerol + UDP in the cytosol_0. isoheptadecanoyl-UDP-glucosyltransferase (diglucosyl), encoded by unknown gene.
- 24 CDPglycerol + Diglucosyl-1,2 diisoheptadecanoylglycerol ⇌ 24 CMP + 24 H+ + Isoheptadecanoyllipoteichoic acid (n=24), linked, unsubstituted in the cytosol_0. isoheptadecanoyl-lipoteichoic acid synthesis (n=24), linked, unsubstituted (EC 2.7.8.12), encoded by 1_945.
- 24 UDP-glucose + Isoheptadecanoyllipoteichoic acid (n=24), linked, unsubstituted ⇌ 24 UDP + Isoheptadecanoyllipoteichoic acid (n=24), linked, glucose substituted in the cytosol_0. isoheptadecanoyl-lipoteichoic acid synthesis (n=24), linked, glucose substituted (EC 2.4.1.52), encoded by 1_2059 or 1_1054 or 1_1049 or 1_2384 or 1_1056 or 1_2385 or 1_1055.
- 24 ATP + 24 D-Alanine + Isoheptadecanoyllipoteichoic acid (n=24), linked, unsubstituted → 24 PPi + 24 AMP + 48 H+ + Isoheptadecanoyllipoteichoic acid (n=24), linked, D-alanine substituted in the cytosol_0. isoheptadecanoyl-lipoteichoic acid synthesis (n=24), unlinked, D-alanine substituted, encoded by 1_1710.
- Isoheptadecanoyllipoteichoic acid (n=24), linked, unsubstituted + 24 UDP-N-acetylglucosamine → Isoheptadecanoyllipoteichoic acid (n=24), linked, N-acetyl-D-glucosamine + 24 UDP in the cytosol_0. isoheptadecanoyl-lipoteichoic acid synthesis (n=24), linked, N-acetylglucosamine substituted (EC 2.7.8.-), encoded by unknown gene.
- S-Adenosyl-L-methionine + Tetrahydropteroyltri-L-glutamate → S-Adenosyl-homocysteine + H+ + 5-Methyltetrahydropteroyltri-L-glutamate in the cytosol_0. Methyltransferase (EC 2.1.1.-), encoded by 1_1205 or 1_1589.
- S-Adenosyl-L-methionine + Phospholipid olefinic fatty acid ⇌ S-Adenosyl-homocysteine + H+ + Phospholipid methylene fatty acid in the cytosol_0. S Adenosyl L methionine unsaturated phospholipid methyltransferase methenylating (EC 2.1.1.16), encoded by 1_2918.
- H+ + S-Adenosyl-homocysteine + Menaquinone 7 → 2dmmq7 + S-Adenosyl-L-methionine in the cytosol_0. S-adenosylmethione:2-demthylmenaquinone methyltransferase (menaquinone 7), encoded by unknown gene.
- 2-Demethylmenaquinone 8 + S-Adenosyl-L-methionine → H+ + Menaquinone 8 + S-Adenosyl-homocysteine in the cytosol_0. S-adenosylmethione:2-demethylmenaquinone methyltransferase, encoded by unknown gene.
- NADH + H+ + Menaquinone 8 → NAD + Menaquinol 8 in the cytosol_0. NADH dehydrogenase (menaquinone-8 & 0 protons) (EC 1.6.5.3), encoded by 1_265.
- Fumarate + Menaquinol 8 ⇌ Succinate + Menaquinone 8 in the cytosol_0. fumarate reductase (EC 1.3.99.1), encoded by unknown genes and 1_2626 and unknown gene.
- Fumarate + 2-Demethylmenaquinol 8 ⇌ Succinate + 2-Demethylmenaquinone 8 in the cytosol_0. fumarate reductase (EC 1.3.99.1), encoded by unknown genes and 1_2626.
- NADH + H+ + 2-Demethylmenaquinone 8 → NAD + 2-Demethylmenaquinol 8 in the cytosol_0. quinone reductase (EC 1.6.5.2, 1.6.5.3), encoded by 1_265.
- L-Lactate + Menaquinone 8 → Pyruvate + Menaquinol 8 in the cytosol_0. L-Lactate dehydrogenase (menaquinone) (EC 1.1.2.3), encoded by 1_1007 or 1_2003 or 1_1826 or 1_438 or 1_302 or 1_875.
- H+ + NADH + CO2 + PPi + 2dmmq7 → all-trans-Heptaprenyl diphosphate + 1-4-Dihydroxy-2-naphthoate + NAD in the cytosol_0. 1 4 dihydroxy 2 naphthoate octaprenyltransferase, encoded by unknown gene.
- ADP + Glucose-1-phosphate ⇌ Phosphate + ADPglucose in the cytosol_0. ADP:alpha-D-aldose-1-phosphate adenylyltransferase (EC 2.7.7.36), encoded by 1_1207.
- ADPglucose + glycogen(n-1) ⇌ ADP + Glycogen in the cytosol_0. glycogen synthase (ADPGlc) (EC 2.4.1.21), encoded by 1_22.
- Phosphate + Glycogen ⇌ Glucose-1-phosphate + glycogen(n-1) in the cytosol_0. 1 4 alpha glucan branching enzyme, encoded by 1_25 or 1_24 or 1_23.
- ATP + H2CO3 + Holo-[carboxylase] ⇌ ADP + Phosphate + H+ + Carboxybiotin-carboxyl-carrier protein in the cytosol_0. biotin-carboxyl-carrier-protein:carbon-dioxide ligase (ADP-forming) (EC 6.3.4.14), encoded by (1_292 or 1_664) and unknown gene and (1_312 or 1_487 or 1_1436) and (1_1438 or 1_488).
- Acetyl-CoA + Carboxybiotin-carboxyl-carrier protein → Malonyl-CoA + Holo-[carboxylase] in the cytosol_0. Acetyl-CoA:carbon-dioxide ligase (ADP-forming) (EC 6.4.1.2), encoded by (1_490 or 1_1440) and (1_489 or 1_1439).